# Biosynthesis of secondary metabolites - Nonomuraea phyllanthi (part 3 of 3)
KEGG pathway now01110
Organism: Nonomuraea phyllanthi (Prokaryotes > Bacteria > Actinomycetota > Nonomuraea)
Projected from a reference pathway through KEGG orthologs, so not all of it need apply to this organism.

Further reactions
* Phosphatidylethanolamine <=> Phosphatidyl-N-methylethanolamine. S-Adenosyl-L-methionine + Phosphatidylethanolamine <=> S-Adenosyl-L-homocysteine + Phosphatidyl-N-methylethanolamine (R02056, EC 2.1.1.17). Catalysed by phosphatidylethanolamine/phosphatidyl-N-methylethanolamine N-methyltransferase: GBF35_21845.
* Phosphatidyl-N-methylethanolamine <=> Phosphatidyl-N-dimethylethanolamine. S-Adenosyl-L-methionine + Phosphatidyl-N-methylethanolamine <=> S-Adenosyl-L-homocysteine + Phosphatidyl-N-dimethylethanolamine (R03424, EC 2.1.1.71). Catalysed by phosphatidylethanolamine/phosphatidyl-N-methylethanolamine N-methyltransferase: GBF35_21845.
* Phosphatidyl-N-dimethylethanolamine <=> Phosphatidylcholine. S-Adenosyl-L-methionine + Phosphatidyl-N-dimethylethanolamine <=> S-Adenosyl-L-homocysteine + Phosphatidylcholine (R01320, EC 2.1.1.71). Catalysed by phosphatidylethanolamine/phosphatidyl-N-methylethanolamine N-methyltransferase: GBF35_21845.
* ADP <=> ATP. ATP + NDP <=> ADP + Nucleoside triphosphate (R00331, EC 2.7.4.6). Catalysed by nucleoside-diphosphate kinase: GBF35_39080.
* L-Ornithine <=> L-Glutamate 5-semialdehyde. L-Ornithine + 2-Oxoglutarate <=> L-Glutamate 5-semialdehyde + L-Glutamate (R00667, EC 2.6.1.13). Catalysed by ornithine--oxo-acid transaminase: rocD (GBF35_11755).
* L-Glutamate 5-semialdehyde <=> L-Glutamyl 5-phosphate. L-Glutamate 5-semialdehyde + Orthophosphate + NADP+ <=> L-Glutamyl 5-phosphate + NADPH + H+ (R03313, EC 1.2.1.41). Catalysed by glutamate-5-semialdehyde dehydrogenase: GBF35_39015.
* N-Acetyl-L-glutamate 5-semialdehyde <=> N-Acetyl-L-glutamate 5-phosphate. N-Acetyl-L-glutamate 5-semialdehyde + Orthophosphate + NADP+ <=> N-Acetyl-L-glutamate 5-phosphate + NADPH + H+ (R03443, EC 1.2.1.38). Catalysed by N-acetyl-gamma-glutamyl-phosphate reductase: GBF35_33355.
* sn-Glycerol 3-phosphate <=> Glycerone phosphate. sn-Glycerol 3-phosphate + NAD+ <=> Glycerone phosphate + NADH + H+ (R00842, EC 1.1.1.94). Catalysed by glycerol-3-phosphate dehydrogenase (NAD(P)+): GBF35_42505.
* sn-Glycerol 3-phosphate <=> Glycerone phosphate. sn-Glycerol 3-phosphate + NADP+ <=> Glycerone phosphate + NADPH + H+ (R00844, EC 1.1.1.94). Catalysed by glycerol-3-phosphate dehydrogenase (NAD(P)+): GBF35_42505.
* sn-Glycerol 3-phosphate <=> Glycerone phosphate. sn-Glycerol 3-phosphate + FAD <=> Glycerone phosphate + FADH2 (R00848, EC 1.1.5.3). Catalysed by glycerol-3-phosphate dehydrogenase: GBF35_05100, GBF35_08805, GBF35_36575.
* sn-Glycerol 3-phosphate <=> 1-Acyl-sn-glycerol 3-phosphate. Acyl phosphate + sn-Glycerol 3-phosphate <=> 1-Acyl-sn-glycerol 3-phosphate + Orthophosphate (R12241, EC 2.3.1.275). Catalysed by acyl phosphate:glycerol-3-phosphate acyltransferase: GBF35_17610.
* D-Ribulose 5-phosphate <=> D-Xylulose 5-phosphate (R01529, EC 5.1.3.1). Catalysed by ribulose-phosphate 3-epimerase: rpe (GBF35_18165).
* 2-Polyprenyl-6-methoxy-1,4-benzoquinone <=> 2-Polyprenyl-3-methyl-6-methoxy-1,4-benzoquinone. 2-Polyprenyl-6-methoxy-1,4-benzoquinone + S-Adenosyl-L-methionine <=> 2-Polyprenyl-3-methyl-6-methoxy-1,4-benzoquinone + S-Adenosyl-L-homocysteine (R08774). Catalysed by demethylmenaquinone methyltransferase / 2-methoxy-6-polyprenyl-1,4-benzoquinol methylase: GBF35_02465.
* D-Fructose 6-phosphate <=> D-Fructose 1,6-bisphosphate. ATP + D-Fructose 6-phosphate <=> ADP + D-Fructose 1,6-bisphosphate (R00756, EC 2.7.1.11). Catalysed by ATP-dependent phosphofructokinase / diphosphate-dependent phosphofructokinase: GBF35_17845.
* D-Fructose 1,6-bisphosphate <=> Glycerone phosphate + D-Glyceraldehyde 3-phosphate (R01068, EC 4.1.2.13). Catalysed by fructose-bisphosphate aldolase, class II: fbaA (GBF35_01520), GBF35_05075.
* D-Glyceraldehyde 3-phosphate <=> Glycerone phosphate (R01015, EC 5.3.1.1). Catalysed by triosephosphate isomerase (TIM): GBF35_33105.
* D-Glyceraldehyde 3-phosphate <=> 3-Phospho-D-glyceroyl phosphate. D-Glyceraldehyde 3-phosphate + Orthophosphate + NAD+ <=> 3-Phospho-D-glyceroyl phosphate + NADH + H+ (R01061, EC 1.2.1.12). Catalysed by glyceraldehyde 3-phosphate dehydrogenase (phosphorylating): gap (GBF35_22460), gap (GBF35_33115).
* D-Glyceraldehyde 3-phosphate + D-Fructose 6-phosphate <=> D-Erythrose 4-phosphate + D-Xylulose 5-phosphate. D-Fructose 6-phosphate + D-Glyceraldehyde 3-phosphate <=> D-Erythrose 4-phosphate + D-Xylulose 5-phosphate (R01067, EC 2.2.1.1). Catalysed by transketolase: GBF35_12910, GBF35_12915, GBF35_32990, GBF35_42015.
* D-Glyceraldehyde 3-phosphate + Sedoheptulose 7-phosphate <=> D-Xylulose 5-phosphate + D-Ribose 5-phosphate. Sedoheptulose 7-phosphate + D-Glyceraldehyde 3-phosphate <=> D-Ribose 5-phosphate + D-Xylulose 5-phosphate (R01641, EC 2.2.1.1). Catalysed by transketolase: GBF35_12910, GBF35_12915, GBF35_32990, GBF35_42015.
* D-Ribose 5-phosphate <=> 5-Phospho-alpha-D-ribose 1-diphosphate. ATP + D-Ribose 5-phosphate <=> AMP + 5-Phospho-alpha-D-ribose 1-diphosphate (R01049, EC 2.7.6.1). Catalysed by ribose-phosphate pyrophosphokinase: prs (GBF35_03585), GBF35_45245.
* D-Ribose 5-phosphate <=> D-Ribulose 5-phosphate (R01056, EC 5.3.1.6). Catalysed by ribose 5-phosphate isomerase B: GBF35_39230, GBF35_41285.
* D-Glyceraldehyde 3-phosphate + Sedoheptulose 7-phosphate <=> D-Erythrose 4-phosphate + D-Fructose 6-phosphate. Sedoheptulose 7-phosphate + D-Glyceraldehyde 3-phosphate <=> D-Erythrose 4-phosphate + D-Fructose 6-phosphate (R08575, EC 2.2.1.2). Catalysed by transaldolase: tal (GBF35_32995).
* D-Fructose 6-phosphate <=> D-Fructose 1,6-bisphosphate. D-Fructose 1,6-bisphosphate + H2O <=> D-Fructose 6-phosphate + Orthophosphate (R00762, EC 3.1.3.11). Catalysed by fructose-1,6-bisphosphatase II: glpX (GBF35_44710).
* D-Fructose 6-phosphate <=> D-Fructose 1,6-bisphosphate. Diphosphate + D-Fructose 6-phosphate <=> Orthophosphate + D-Fructose 1,6-bisphosphate (R00764, EC 2.7.1.90). Catalysed by ATP-dependent phosphofructokinase / diphosphate-dependent phosphofructokinase: GBF35_17845.
* L-2-Aminoadipate <=> 2-Oxoadipate. L-2-Aminoadipate + 2-Oxoglutarate <=> 2-Oxoadipate + L-Glutamate (R01939, EC 2.6.1.39). Catalysed by 2-aminoadipate transaminase: GBF35_51515.
* 2-Oxoadipate <=> Glutaryl-CoA. 2-Oxoadipate + CoA + NAD+ <=> Glutaryl-CoA + CO2 + NADH + H+ (R01933, EC 1.2.1.-). Catalysed by dihydrolipoyl dehydrogenase: lpdA; 2-oxoglutarate dehydrogenase E2 component (dihydrolipoamide succinyltransferase): GBF35_21195.
* Glutaryl-CoA <=> Crotonoyl-CoA. Glutaryl-CoA + Electron-transferring flavoprotein <=> Crotonoyl-CoA + Reduced electron-transferring flavoprotein + CO2 (R02488, EC 1.3.8.6). Catalysed by glutaryl-CoA dehydrogenase: GBF35_48275.
* Deacetylcephalosporin C <=> Cephalosporin C. Cephalosporin C + H2O <=> Deacetylcephalosporin C + Acetate (R03062, EC 3.1.1.41). Catalysed by cephalosporin-C deacetylase: GBF35_21015, GBF35_32805.
* Cephalosporin C <=> (7R)-7-(5-Carboxy-5-oxopentanoyl)aminocephalosporinate. Cephalosporin C + H2O + Oxygen <=> (7R)-7-(5-Carboxy-5-oxopentanoyl)aminocephalosporinate + Ammonia + Hydrogen peroxide (R07400, EC 1.4.3.3). Catalysed by D-amino-acid oxidase: GBF35_50635.
* Indole <=> L-Tryptophan. L-Serine + Indole <=> L-Tryptophan + H2O (R00674, EC 4.2.1.20). Catalysed by tryptophan synthase alpha chain: GBF35_18620, trpA; tryptophan synthase beta chain: trpB.
* L-Arginine <=> Urea + L-Ornithine. L-Arginine + H2O <=> L-Ornithine + Urea (R00551, EC 3.5.3.1). Catalysed by arginase: GBF35_03155, GBF35_45315.
* L-Arginine <=> L-Citrulline. L-Arginine + H2O <=> L-Citrulline + Ammonia (R00552, EC 3.5.3.6). Catalysed by arginine deiminase: GBF35_14260, GBF35_18055.
* Agmatine <=> Putrescine. Agmatine + H2O <=> Putrescine + Urea (R01157, EC 3.5.3.11). Catalysed by agmatinase: GBF35_26630, speB (GBF35_39510).
* Propanoyl-CoA <=> (S)-Methylmalonyl-CoA. ATP + Propanoyl-CoA + HCO3- <=> ADP + Orthophosphate + (S)-Methylmalonyl-CoA (R01859, EC 6.4.1.3). Catalysed by acetyl-CoA/propionyl-CoA/long-chain acyl-CoA carboxylase, biotin carboxylase, biotin carboxyl carrier protein: GBF35_06045; acetyl-CoA/propionyl-CoA carboxylase carboxyl transferase subunit: GBF35_13360, GBF35_38100, GBF35_40150; propionyl-CoA/long-chain acyl-CoA carboxylase carboxyl transferase subunit: GBF35_06285; acyl-CoA carboxylase epsilon subunit: GBF35_06280.
* Prephenate <=> 3-(4-Hydroxyphenyl)pyruvate. Prephenate + NAD+ <=> 3-(4-Hydroxyphenyl)pyruvate + CO2 + NADH + H+ (R01728, EC 1.3.1.12). Catalysed by prephenate dehydrogenase: GBF35_18955.
* Isocitrate <=> Oxalosuccinate. Isocitrate + NADP+ <=> Oxalosuccinate + NADPH + H+ (R01899, EC 1.1.1.42). Catalysed by isocitrate dehydrogenase: GBF35_05625.
* Oxalosuccinate <=> 2-Oxoglutarate. Oxalosuccinate <=> 2-Oxoglutarate + CO2 (R00268, EC 1.1.1.42). Catalysed by isocitrate dehydrogenase: GBF35_05625.
* (S)-Malate <=> Oxaloacetate. (S)-Malate + Quinone <=> Oxaloacetate + Hydroquinone (R00361, EC 1.1.5.4). Catalysed by malate dehydrogenase (quinone): mqo (GBF35_40300).
* (S)-Malate <=> Fumarate. (S)-Malate <=> Fumarate + H2O (R01082, EC 4.2.1.2). Catalysed by fumarate hydratase, class II: GBF35_44795.
* D-Glucose 1-phosphate <=> alpha-D-Glucose 6-phosphate (R00959, EC 5.4.2.2). Catalysed by phosphoglucomutase: GBF35_33800.
* alpha-D-Glucose 6-phosphate <=> beta-D-Glucose 6-phosphate (R02739, EC 5.3.1.9). Catalysed by glucose-6-phosphate isomerase: GBF35_21125, GBF35_33000; glucose/mannose-6-phosphate isomerase: GBF35_06670.
* beta-D-Glucose 6-phosphate <=> D-Glucono-1,5-lactone 6-phosphate. beta-D-Glucose 6-phosphate + NADP+ <=> D-Glucono-1,5-lactone 6-phosphate + NADPH + H+ (R02736, EC 1.1.1.363, 1.1.1.49). Catalysed by glucose-6-phosphate 1-dehydrogenase: zwf (GBF35_20130), zwf (GBF35_21130), GBF35_24770, GBF35_33005.
* D-Glucono-1,5-lactone 6-phosphate <=> 6-Phospho-D-gluconate. D-Glucono-1,5-lactone 6-phosphate + H2O <=> 6-Phospho-D-gluconate (R02035, EC 3.1.1.31). Catalysed by 6-phosphogluconolactonase: pgl (GBF35_33015); 6-phosphogluconolactonase: GBF35_17820.
* 6-Phospho-D-gluconate <=> D-Ribulose 5-phosphate. 6-Phospho-D-gluconate + NADP+ <=> D-Ribulose 5-phosphate + CO2 + NADPH + H+ (R01528, EC 1.1.1.44). Catalysed by 6-phosphogluconate dehydrogenase: gnd (GBF35_00015), gndA (GBF35_21475), gnd (GBF35_28095).
* 6-Phospho-D-gluconate <=> D-Ribulose 5-phosphate. 6-Phospho-D-gluconate + NAD+ <=> D-Ribulose 5-phosphate + CO2 + NADH + H+ (R10221, EC 1.1.1.343). Catalysed by 6-phosphogluconate dehydrogenase: gnd, gndA.
* beta-D-Glucose 6-phosphate <=> D-Glucono-1,5-lactone 6-phosphate. beta-D-Glucose 6-phosphate + NAD+ <=> D-Glucono-1,5-lactone 6-phosphate + NADH + H+ (R10907, EC 1.1.1.363). Catalysed by glucose-6-phosphate 1-dehydrogenase: zwf, GBF35_24770, GBF35_33005.
* alpha-D-Glucose 6-phosphate <=> beta-D-Fructose 6-phosphate (R02740, EC 5.3.1.9). Catalysed by glucose-6-phosphate isomerase: GBF35_21125, GBF35_33000; glucose/mannose-6-phosphate isomerase: GBF35_06670.
* alpha-D-Glucose 6-phosphate <=> D-Fructose 6-phosphate (R13199, EC 5.3.1.9). Catalysed by glucose-6-phosphate isomerase: GBF35_21125, GBF35_33000; glucose/mannose-6-phosphate isomerase: GBF35_06670.
* D-Glucose 1-phosphate <=> D-Glucose 6-phosphate (R08639, EC 5.4.2.2). Catalysed by phosphoglucomutase: GBF35_33800.
* D-Glucose 6-phosphate <=> D-Glucose. ATP + D-Glucose <=> ADP + D-Glucose 6-phosphate (R00299, EC 2.7.1.2). Catalysed by glucokinase: GBF35_20120; glucokinase: GBF35_05535, GBF35_17675, GBF35_35365, GBF35_37990, GBF35_44960.
* D-Glucono-1,5-lactone <=> D-Gluconic acid. D-Glucono-1,5-lactone + H2O <=> D-Gluconic acid (R01519, EC 3.1.1.17). Catalysed by gluconolactonase: GBF35_51320.
* D-Glucose 6-phosphate <=> D-Fructose 6-phosphate (R00771, EC 5.3.1.9). Catalysed by glucose-6-phosphate isomerase: GBF35_21125, GBF35_33000; glucose/mannose-6-phosphate isomerase: GBF35_06670.
* D-Glucose 6-phosphate <=> 1D-myo-Inositol 3-phosphate (R07324, EC 5.5.1.4). Catalysed by myo-inositol-1-phosphate synthase: GBF35_28890, GBF35_51450.
* 1D-myo-Inositol 3-phosphate <=> myo-Inositol. 1D-myo-Inositol 3-phosphate + H2O <=> myo-Inositol + Orthophosphate (R01187, EC 3.1.3.25). Catalysed by myo-inositol-1(or 4)-monophosphatase: GBF35_03745, GBF35_11515, GBF35_13475, GBF35_18830, GBF35_31940, GBF35_37335, GBF35_48655.
* myo-Inositol <=> 2,4,6/3,5-Pentahydroxycyclohexanone. myo-Inositol + NAD+ <=> 2,4,6/3,5-Pentahydroxycyclohexanone + NADH + H+ (R01183, EC 1.1.1.18). Catalysed by myo-inositol 2-dehydrogenase / D-chiro-inositol 1-dehydrogenase: GBF35_27045, GBF35_44745.
* Starch <=> D-Glucose 1-phosphate. Starch + Orthophosphate <=> Amylose + D-Glucose 1-phosphate (R02111, EC 2.4.1.1). Catalysed by glycogen phosphorylase: glgP (GBF35_43100).
* Starch <=> Maltose + Dextrin. Starch <=> Dextrin + Maltose (R02112, EC 3.2.1.1, 3.2.1.133). Catalysed by cyclomaltodextrinase / maltogenic alpha-amylase / neopullulanase: GBF35_19710; maltose alpha-D-glucosyltransferase / alpha-amylase: treS (GBF35_08480), treS (GBF35_43110).
* Maltodextrin <=> Maltose. Maltodextrin + H2O <=> Maltose (R11262, EC 3.2.1.1, 3.2.1.133). Catalysed by cyclomaltodextrinase / maltogenic alpha-amylase / neopullulanase: GBF35_19710; maltose alpha-D-glucosyltransferase / alpha-amylase: treS.
* alpha,alpha-Trehalose <=> D-Glucose. alpha,alpha-Trehalose + Orthophosphate <=> D-Glucose + beta-D-Glucose 1-phosphate (R02727, EC 2.4.1.64). Catalysed by alpha,alpha-trehalose phosphorylase: GBF35_30660.
* L-Homoserine <=> O-Succinyl-L-homoserine. Succinyl-CoA + L-Homoserine <=> CoA + O-Succinyl-L-homoserine (R01777, EC 2.3.1.46). Catalysed by homoserine O-acetyltransferase/O-succinyltransferase: GBF35_17275.
* O-Succinyl-L-homoserine <=> Succinate + L-Cystathionine. O-Succinyl-L-homoserine + L-Cysteine <=> L-Cystathionine + Succinate (R03260, EC 2.5.1.48). Catalysed by cystathionine gamma-synthase: GBF35_45020.
* Succinate <=> Succinyl-CoA. ATP + Succinate + CoA <=> ADP + Orthophosphate + Succinyl-CoA (R00405, EC 6.2.1.5). Catalysed by succinyl-CoA synthetase alpha subunit: sucD (GBF35_05480), sucD (GBF35_11935); succinyl-CoA synthetase beta subunit: sucC (GBF35_05485), sucC (GBF35_11930).
* Succinate <=> Fumarate. Quinone + Succinate <=> Hydroquinone + Fumarate (R02164, EC 1.3.5.1). Catalysed by succinate dehydrogenase flavoprotein subunit: GBF35_14300, sdhA (GBF35_44555), GBF35_44590; succinate dehydrogenase iron-sulfur subunit: GBF35_44550, GBF35_44595; succinate dehydrogenase cytochrome b subunit: GBF35_44560; succinate dehydrogenase flavoprotein subunit: frdA (GBF35_35555); succinate dehydrogenase iron-sulfur subunit: sdhB (GBF35_35550); succinate dehydrogenase subunit C: GBF35_35545; succinate dehydrogenase subunit D: GBF35_35540.
* L-Threonine <=> Glycine. L-Threonine <=> Glycine + Acetaldehyde (R00751, EC 4.1.2.48). Catalysed by threonine aldolase: GBF35_16720, GBF35_51525.
* L-Threonine <=> 2-Oxobutanoate. L-Threonine <=> 2-Oxobutanoate + Ammonia (R00996, EC 4.3.1.19). Catalysed by threonine dehydratase: GBF35_00640, GBF35_08350, GBF35_16870, GBF35_27665.
* dTDP-3-amino-2,3,6-trideoxy-4-keto-D-glucose <=> dTDP-3-amino-2,3,6-trideoxy-C-methyl-D-erythro-hexopyranos-4-ulose. dTDP-3-amino-2,3,6-trideoxy-4-keto-D-glucose + S-Adenosyl-L-methionine <=> dTDP-3-amino-2,3,6-trideoxy-C-methyl-D-erythro-hexopyranos-4-ulose + S-Adenosyl-L-homocysteine (R06627). Catalysed by methylation protein EvaC: GBF35_40100.
* dTDP-3-amino-2,3,6-trideoxy-C-methyl-D-erythro-hexopyranos-4-ulose <=> dTDP-L-4-oxovancosamine (R06628, EC 5.1.3.-). Catalysed by 5-epimerase: GBF35_40095.
* dTDP-3-amino-2,3,6-trideoxy-4-keto-D-glucose <=> dTDP-3-amino-4-oxo-2,3,6-trideoxy-L-allose (R11138). Catalysed by 5-epimerase: GBF35_40095.
* Penicillin <=> 6-Aminopenicillanate. Penicillin + H2O <=> Carboxylate + 6-Aminopenicillanate (R02170, EC 3.5.1.11). Catalysed by penicillin G amidase: GBF35_44415.
* Penicillin <=> Penicilloic acid. Penicillin + H2O <=> Penicilloic acid (R06363, EC 3.5.2.6). Catalysed by beta-lactamase class A: GBF35_06865, GBF35_31960.
* Fe-coproporphyrin III <=> Coproporphyrin III. Fe-coproporphyrin III + 2 H+ <=> Coproporphyrin III + Fe2+ (R11329, EC 4.99.1.9). Catalysed by protoporphyrin/coproporphyrin ferrochelatase: GBF35_37345.
* Aminofructose 6-phosphate <=> Iminoerythrose 4-phosphate. Aminofructose 6-phosphate + D-Ribose 5-phosphate <=> Iminoerythrose 4-phosphate + Sedoheptulose 7-phosphate (R06590, EC 2.2.1.1). Catalysed by transketolase: GBF35_12910, GBF35_12915, GBF35_32990, GBF35_42015.
* AMP <=> ADP. ATP + AMP <=> 2 ADP (R00127, EC 2.7.4.3). Catalysed by adenylate kinase: GBF35_04840.
* IMP <=> 1-(5'-Phosphoribosyl)-5-formamido-4-imidazolecarboxamide. IMP + H2O <=> 1-(5'-Phosphoribosyl)-5-formamido-4-imidazolecarboxamide (R01127, EC 3.5.4.10). Catalysed by phosphoribosylaminoimidazolecarboxamide formyltransferase / IMP cyclohydrolase: purH (GBF35_05530).
* IMP <=> Xanthosine 5'-phosphate. IMP + NAD+ + H2O <=> Xanthosine 5'-phosphate + NADH + H+ (R01130, EC 1.1.1.205). Catalysed by IMP dehydrogenase: guaB (GBF35_05055), GBF35_05060.
* Xanthosine 5'-phosphate <=> Xanthine. Xanthosine 5'-phosphate + Diphosphate <=> Xanthine + 5-Phospho-alpha-D-ribose 1-diphosphate (R02142, EC 2.4.2.8). Catalysed by hypoxanthine phosphoribosyltransferase: hpt (GBF35_50245).
* Xanthosine 5'-phosphate <=> Xanthosine. Xanthosine 5'-phosphate + H2O <=> Xanthosine + Orthophosphate (R02719, EC 3.1.3.5). Catalysed by 5'-nucleotidase: GBF35_03825; 5'-nucleotidase: GBF35_19530; 5'/3'-nucleotidase: GBF35_39650.
* L-Asparagine <=> L-Aspartate. L-Asparagine + H2O <=> L-Aspartate + Ammonia (R00485, EC 3.5.1.1). Catalysed by L-asparaginase: GBF35_27725, GBF35_29555, GBF35_31250.
* Sulfate <=> Adenylyl sulfate. ATP + Sulfate <=> Diphosphate + Adenylyl sulfate (R00529, EC 2.7.7.4). Catalysed by sulfate adenylyltransferase subunit 1: cysN (GBF35_45215); sulfate adenylyltransferase subunit 2: cysD (GBF35_45220); sulfate adenylyltransferase: cysC (GBF35_45155).
* L-Asparagine <=> L-Aspartate. ATP + L-Aspartate + L-Glutamine + H2O <=> AMP + Diphosphate + L-Asparagine + L-Glutamate (R00578, EC 6.3.5.4). Catalysed by asparagine synthase (glutamine-hydrolysing): asnB (GBF35_30315), asnB (GBF35_46970).
* N-Acetylornithine <=> L-Ornithine. N-Acetylornithine + H2O <=> Acetate + L-Ornithine (R00669, EC 3.5.1.16). Catalysed by acetylornithine deacetylase: GBF35_16600, GBF35_26850.
* Ethanol <=> Acetaldehyde. Ethanol + NADP+ <=> Acetaldehyde + NADPH + H+ (R00746, EC 1.1.1.2). Catalysed by alcohol dehydrogenase (NADP+): GBF35_24440.
* Ethanol <=> Acetaldehyde. Ethanol + NAD+ <=> Acetaldehyde + NADH + H+ (R00754, EC 1.1.1.1). Catalysed by S-(hydroxymethyl)glutathione dehydrogenase / alcohol dehydrogenase: GBF35_43370; alcohol dehydrogenase, propanol-preferring: GBF35_17295, GBF35_19520.
* 5-Phosphoribosylamine <=> 5-Phospho-alpha-D-ribose 1-diphosphate. 5-Phosphoribosylamine + Diphosphate + L-Glutamate <=> L-Glutamine + 5-Phospho-alpha-D-ribose 1-diphosphate + H2O (R01072, EC 2.4.2.14). Catalysed by amidophosphoribosyltransferase: GBF35_48110.
* L-Leucine <=> 4-Methyl-2-oxopentanoate. L-Leucine + 2-Oxoglutarate <=> 4-Methyl-2-oxopentanoate + L-Glutamate (R01090, EC 2.6.1.42). Catalysed by branched-chain amino acid aminotransferase: GBF35_33950, GBF35_42740.
* Butanoyl-CoA <=> Crotonoyl-CoA. Butanoyl-CoA + FAD <=> FADH2 + Crotonoyl-CoA (R01175, EC 1.3.8.7). Catalysed by acyl-CoA dehydrogenase: GBF35_07895, GBF35_39445, GBF35_39890, GBF35_41930.
* alpha-D-Glucose <=> beta-D-Glucose (R01602, EC 5.1.3.3). Catalysed by aldose 1-epimerase: GBF35_10785.
* beta-D-Glucose <=> beta-D-Glucose 6-phosphate. ATP + beta-D-Glucose <=> ADP + beta-D-Glucose 6-phosphate (R01600, EC 2.7.1.2). Catalysed by glucokinase: GBF35_20120; glucokinase: GBF35_05535, GBF35_17675, GBF35_35365, GBF35_37990, GBF35_44960.
* Apo-[acyl-carrier protein] <=> Acyl-carrier protein. CoA + Apo-[acyl-carrier protein] <=> Adenosine 3',5'-bisphosphate + Acyl-carrier protein (R01625, EC 2.7.8.7). Catalysed by holo-[acyl-carrier protein] synthase: GBF35_04960, GBF35_40010, GBF35_40025; enterobactin synthetase component D / holo-[acyl-carrier protein] synthase: GBF35_13175.
* alpha-D-Glucose <=> alpha-D-Glucose 6-phosphate. ATP + alpha-D-Glucose <=> ADP + alpha-D-Glucose 6-phosphate (R01786, EC 2.7.1.2). Catalysed by glucokinase: GBF35_20120; glucokinase: GBF35_05535, GBF35_17675, GBF35_35365, GBF35_37990, GBF35_44960.
* N-Acetylornithine <=> N-Acetyl-L-glutamate 5-semialdehyde. N-Acetylornithine + 2-Oxoglutarate <=> N-Acetyl-L-glutamate 5-semialdehyde + L-Glutamate (R02283, EC 2.6.1.11). Catalysed by acetylornithine/N-succinyldiaminopimelate aminotransferase: GBF35_33340.
* Prunasin <=> Mandelonitrile. Prunasin + H2O <=> Mandelonitrile + D-Glucose (R02558, EC 3.2.1.21). Catalysed by beta-glucosidase: GBF35_05880, GBF35_05965, GBF35_17120, GBF35_29880, GBF35_32505, GBF35_38185; beta-glucosidase: GBF35_08220, GBF35_11770, GBF35_19860, GBF35_27775, GBF35_29835, GBF35_32580, GBF35_35395, GBF35_42295.
* Long-chain alcohol <=> Wax ester. Long-chain acyl-CoA + Long-chain alcohol <=> CoA + Wax ester (R13459, EC 2.3.1.75). Catalysed by wax synthase / diacylglycerol O-acyltransferase: GBF35_27935.
* Prunasin <=> Amygdalin. Prunasin + D-Glucose <=> Amygdalin + H2O (R02985, EC 3.2.1.21). Catalysed by beta-glucosidase: GBF35_05880, GBF35_05965, GBF35_17120, GBF35_29880, GBF35_32505, GBF35_38185; beta-glucosidase: GBF35_08220, GBF35_11770, GBF35_19860, GBF35_27775, GBF35_29835, GBF35_32580, GBF35_35395, GBF35_42295.
* (S)-3-Hydroxybutanoyl-CoA <=> Crotonoyl-CoA. (S)-3-Hydroxybutanoyl-CoA <=> Crotonoyl-CoA + H2O (R03026, EC 4.2.1.17). Catalysed by enoyl-CoA hydratase: GBF35_43060.
* (S)-2-Methylbutanoyl-CoA <=> 2-Methylbut-2-enoyl-CoA. (S)-2-Methylbutanoyl-CoA + Acceptor <=> 2-Methylbut-2-enoyl-CoA + Reduced acceptor (R03172, EC 1.3.8.5, 1.3.8.7). Catalysed by acyl-CoA dehydrogenase: GBF35_07895, GBF35_39445, GBF35_39890, GBF35_41930; short-chain 2-methylacyl-CoA dehydrogenase: GBF35_35690.
* Links (S)-2-Methylbutanoyl-CoA and CoA. (S)-2-Methylbutanoyl-CoA + Enzyme N6-(dihydrolipoyl)lysine <=> CoA + [Dihydrolipoyllysine-residue (2-methylpropanoyl)transferase] S-(2-methylbutanoyl)dihydrolipoyllysine (R03174, EC 2.3.1.168). Catalysed by 2-oxoisovalerate dehydrogenase E2 component (dihydrolipoyl transacylase): GBF35_48030.
* 5-Phosphoribosylamine <=> 5'-Phosphoribosylglycinamide. ATP + 5-Phosphoribosylamine + Glycine <=> ADP + Orthophosphate + 5'-Phosphoribosylglycinamide (R04144, EC 6.3.4.13). Catalysed by phosphoribosylamine---glycine ligase: purD (GBF35_01490).
* 5'-Phosphoribosylglycinamide <=> 5'-Phosphoribosyl-N-formylglycinamide. 10-Formyltetrahydrofolate + 5'-Phosphoribosylglycinamide <=> Tetrahydrofolate + 5'-Phosphoribosyl-N-formylglycinamide (R04325, EC 2.1.2.2). Catalysed by phosphoribosylglycinamide formyltransferase 1: GBF35_05525.
* 5'-Phosphoribosyl-N-formylglycinamide <=> 2-(Formamido)-N1-(5'-phosphoribosyl)acetamidine. ATP + 5'-Phosphoribosyl-N-formylglycinamide + L-Glutamine + H2O <=> ADP + Orthophosphate + 2-(Formamido)-N1-(5'-phosphoribosyl)acetamidine + L-Glutamate (R04463, EC 6.3.5.3). Catalysed by phosphoribosylformylglycinamidine synthase subunit PurS: purS (GBF35_48045); phosphoribosylformylglycinamidine synthase subunit PurQ / glutaminase: purQ; phosphoribosylformylglycinamidine synthase subunit PurL: purL (GBF35_48060).
* 2-(Formamido)-N1-(5'-phosphoribosyl)acetamidine <=> Aminoimidazole ribotide. ATP + 2-(Formamido)-N1-(5'-phosphoribosyl)acetamidine <=> ADP + Orthophosphate + Aminoimidazole ribotide (R04208, EC 6.3.3.1). Catalysed by phosphoribosylformylglycinamidine cyclo-ligase: GBF35_48115.
* Aminoimidazole ribotide <=> 5-Carboxyamino-1-(5-phospho-D-ribosyl)imidazole. ATP + Aminoimidazole ribotide + HCO3- <=> ADP + Orthophosphate + 5-Carboxyamino-1-(5-phospho-D-ribosyl)imidazole (R07404, EC 6.3.4.18). Catalysed by 5-(carboxyamino)imidazole ribonucleotide synthase: GBF35_06360.
* 5-Carboxyamino-1-(5-phospho-D-ribosyl)imidazole <=> 1-(5-Phospho-D-ribosyl)-5-amino-4-imidazolecarboxylate (R07405, EC 5.4.99.18). Catalysed by 5-(carboxyamino)imidazole ribonucleotide mutase: purE (GBF35_06365).
* 1-(5-Phospho-D-ribosyl)-5-amino-4-imidazolecarboxylate <=> 1-(5'-Phosphoribosyl)-5-amino-4-(N-succinocarboxamide)-imidazole. ATP + 1-(5-Phospho-D-ribosyl)-5-amino-4-imidazolecarboxylate + L-Aspartate <=> ADP + Orthophosphate + 1-(5'-Phosphoribosyl)-5-amino-4-(N-succinocarboxamide)-imidazole (R04591, EC 6.3.2.6). Catalysed by phosphoribosylaminoimidazole-succinocarboxamide synthase: GBF35_01485.
* 1-(5'-Phosphoribosyl)-5-amino-4-(N-succinocarboxamide)-imidazole <=> 1-(5'-Phosphoribosyl)-5-amino-4-imidazolecarboxamide. 1-(5'-Phosphoribosyl)-5-amino-4-(N-succinocarboxamide)-imidazole <=> Fumarate + 1-(5'-Phosphoribosyl)-5-amino-4-imidazolecarboxamide (R04559, EC 4.3.2.2). Catalysed by adenylosuccinate lyase: GBF35_26550, purB (GBF35_30385).
* 1-(5'-Phosphoribosyl)-5-amino-4-imidazolecarboxamide <=> 1-(5'-Phosphoribosyl)-5-formamido-4-imidazolecarboxamide. 10-Formyltetrahydrofolate + 1-(5'-Phosphoribosyl)-5-amino-4-imidazolecarboxamide <=> Tetrahydrofolate + 1-(5'-Phosphoribosyl)-5-formamido-4-imidazolecarboxamide (R04560, EC 2.1.2.3). Catalysed by phosphoribosylaminoimidazolecarboxamide formyltransferase / IMP cyclohydrolase: purH.
* (2S,3S)-3-Hydroxy-2-methylbutanoyl-CoA <=> 2-Methylbut-2-enoyl-CoA. (2S,3S)-3-Hydroxy-2-methylbutanoyl-CoA <=> 2-Methylbut-2-enoyl-CoA + H2O (R04204, EC 4.2.1.17). Catalysed by enoyl-CoA hydratase: GBF35_43060.
* 2-Octaprenyl-6-methoxy-1,4-benzoquinone <=> 2-Octaprenyl-3-methyl-6-methoxy-1,4-benzoquinone. 2-Octaprenyl-6-methoxy-1,4-benzoquinone + S-Adenosyl-L-methionine <=> 2-Octaprenyl-3-methyl-6-methoxy-1,4-benzoquinone + S-Adenosyl-L-homocysteine (R04990). Catalysed by demethylmenaquinone methyltransferase / 2-methoxy-6-polyprenyl-1,4-benzoquinol methylase: GBF35_02465.
* Diplopterol <=> Squalene. Squalene + H2O <=> Diplopterol (R07323, EC 4.2.1.129). Catalysed by squalene-hopene/tetraprenyl-beta-curcumene cyclase: shc (GBF35_34755).
* dTDP-6-deoxy-beta-L-talose <=> dTDP-L-rhamnose (R10279, EC 5.1.3.25). Catalysed by dTDP-L-rhamnose 4-epimerase: GBF35_23575, GBF35_47480.
* Very-long-chain acyl-CoA <=> Very-long-chain alpha-carboxyacyl-CoA. ATP + Very-long-chain acyl-CoA + HCO3- <=> ADP + Orthophosphate + Very-long-chain alpha-carboxyacyl-CoA (R13256, EC 6.4.1.-). Catalysed by acetyl-CoA/propionyl-CoA/long-chain acyl-CoA carboxylase, biotin carboxylase, biotin carboxyl carrier protein: GBF35_06045; propionyl-CoA/long-chain acyl-CoA carboxylase carboxyl transferase subunit: GBF35_06285; acyl-CoA carboxylase epsilon subunit: GBF35_06280.
* Links Very-long-chain acyl-[acyl-carrier protein] and Very-long-chain trans-2-enoyl-[acyl-carrier protein]. Very-long-chain acyl-[acyl-carrier protein] + NAD+ <=> Very-long-chain trans-2-enoyl-[acyl-carrier protein] + NADH + H+ (R13265, EC 1.3.1.118). Catalysed by meromycolic acid enoyl-[acyl-carrier protein] reductase: fabI.
* UDP-glucose <=> D-Glucose 1-phosphate. UTP + D-Glucose 1-phosphate <=> Diphosphate + UDP-glucose (R00289, EC 2.7.7.9). Catalysed by UTP--glucose-1-phosphate uridylyltransferase: GBF35_36005, galU (GBF35_45685).
* D-Fructose <=> D-Fructose 6-phosphate. ATP + D-Fructose <=> ADP + D-Fructose 6-phosphate (R00760, EC 2.7.1.4). Catalysed by fructokinase: GBF35_20625.
* Sucrose <=> D-Fructose. Sucrose + H2O <=> D-Fructose + D-Glucose (R00801, EC 3.2.1.20). Catalysed by alpha-glucosidase: GBF35_08195, GBF35_20010, GBF35_20030, GBF35_20085, GBF35_39415.
* UDP-glucose <=> alpha,alpha'-Trehalose 6-phosphate. UDP-glucose + alpha-D-Glucose 6-phosphate <=> UDP + alpha,alpha'-Trehalose 6-phosphate (R02737, EC 2.4.1.15). Catalysed by trehalose 6-phosphate synthase: GBF35_37285, GBF35_47840.
* alpha,alpha'-Trehalose 6-phosphate <=> alpha,alpha-Trehalose. alpha,alpha'-Trehalose 6-phosphate + H2O <=> alpha,alpha-Trehalose + Orthophosphate (R02778, EC 3.1.3.12). Catalysed by trehalose 6-phosphate phosphatase: otsB (GBF35_47850).
* (S)-3-Methyl-2-oxopentanoic acid + Enzyme N6-(lipoyl)lysine <=> [Dihydrolipoyllysine-residue (2-methylpropanoyl)transferase] S-(2-methylbutanoyl)dihydrolipoyllysine + CO2 (R04225, EC 1.2.4.4). Catalysed by 2-oxoisovalerate dehydrogenase E1 component subunit alpha: pdhA (GBF35_48040); 2-oxoisovalerate dehydrogenase E1 component subunit beta: GBF35_48035; 2-oxoisovalerate dehydrogenase E1 component: GBF35_35720.
* Prephytoene diphosphate <=> all-trans-Phytoene + Diphosphate (R07270, EC 2.5.1.32). Catalysed by 15-cis-phytoene synthase: GBF35_17625, GBF35_34720.
* Enzyme N6-(dihydrolipoyl)lysine + NAD+ <=> Enzyme N6-(lipoyl)lysine + NADH + H+ (R07618, EC 1.8.1.4). Catalysed by dihydrolipoyl dehydrogenase: lpdA.
* Long-chain acyl-[acyl-carrier protein] + NAD+ <=> Long-chain trans-2-enoyl-[acyl-carrier protein] + NADH + H+ (R13261, EC 1.3.1.118). Catalysed by meromycolic acid enoyl-[acyl-carrier protein] reductase: fabI.

Other genes on the map
* GBF35_12115: nitric oxide synthase oxygenase [K00491; EC 1.14.14.47]
* ppdK (GBF35_11980): pyruvate, phosphate dikinase [K01006; EC 2.7.9.1]
* GBF35_17620: phosphate acyltransferase PlsX [K03621; EC 2.3.1.274]
* plsX (GBF35_47920): phosphate acyltransferase PlsX [K03621; EC 2.3.1.274]
* GBF35_12680: peptidase C45 [K19200]
* GBF35_43350: DUF1702 family protein [K21161]

Modules complete in this genome
* Valine/isoleucine biosynthesis, pyruvate => valine / 2-oxobutanoate => isoleucine (M00019)
* Tryptophan biosynthesis, chorismate => tryptophan (M00023)
* C10-C20 isoprenoid biosynthesis, bacteria (M00364)
* C10-C20 isoprenoid biosynthesis, archaea (M00365)
* Histidine biosynthesis, PRPP => histidine (M00026)
* Glyoxylate cycle (M00012)
* Pantothenate biosynthesis, valine/L-aspartate => pantothenate (M00119)
* Threonine biosynthesis, aspartate => homoserine => threonine (M00018)
* Lycopene biosynthesis, geranylgeranyl-PP => lycopene (M00097)
* Leucine biosynthesis, 2-oxoisovalerate => 2-oxoisocaproate (M00432)
* Siroheme biosynthesis, glutamyl-tRNA => siroheme (M00846)
* dTDP-L-Rha biosynthesis, Glc-1P => dTDP-L-Rha (M00793)
* Ornithine-ammonia cycle (M00978)
